AGORA2 Cutibacterium acnes HL063PA1: Heme synthesis
Organism: Cutibacterium acnes HL063PA1
10 reactions and 11 genes.

- L-Glutamate 1-semialdehyde ⇌ 5-Amino-4-oxopentanoate in the cytosol. glutamate-1-semialdehyde aminotransferase (EC 5.4.3.8), encoded by HMPREF9611_RS07520.
- 2 5-Amino-4-oxopentanoate → 2 H2O + H+ + Porphobilinogen in the cytosol. Porphobilinogen Synthase (EC 4.2.1.24), encoded by HMPREF9611_RS07515.
- H2O + 4 Porphobilinogen → Hydroxymethylbilane + 4 Ammonium in the cytosol. Hydroxymethylbilane Synthase (EC 2.5.1.61, 4.3.1.8), encoded by HMPREF9611_RS07505.
- Hydroxymethylbilane → H2O + Uroporphyrinogen III in the cytosol. Uroporphyrinogen-Iii Synthase (EC 4.2.1.75), encoded by HMPREF9611_RS07510 or HMPREF9611_RS07430.
- 4 H+ + Uroporphyrinogen III → 4 CO2 + Coproporphyrinogen III in the cytosol. Uroporphyrinogen Decarboxylase (Uroporphyrinogen Iii) (EC 4.1.1.37), encoded by HMPREF9611_RS07495.
- Coproporphyrinogen III + 2 H+ + O2 → 2 CO2 + 2 H2O + Protoporphyrinogen IX in the cytosol. Coproporphyrinogen Oxidase (O2 Required) (EC 1.3.3.3), encoded by HMPREF9611_RS03120.
- 3 O2 + 2 Protoporphyrinogen IX → 6 H2O + 2 Protoporphyrin in the cytosol. protoporphyrin hydrolase (EC 1.3.3.4), encoded by HMPREF9611_RS07500 or HMPREF9611_RS10515.
- Fe2+ + Protoporphyrin → 2 H+ + Protoheme in the cytosol. Ferrochelatase, Cytosol, encoded by HMPREF9611_RS07485.
- Farnesyl diphosphate + H2O + Protoheme → Heme O + Diphosphate in the cytosol. Heme O synthase (EC 2.5.1.-), encoded by HMPREF9611_RS05040.
- UroporphyrinogenI + 4 H+ → 4 CO2 + Coproporphyrinogen I in the cytosol. uroporphyrinogen decarboxylase (uroporphyrinogen I) (EC 4.1.1.37), encoded by HMPREF9611_RS07495.